AGORA2 Bacteroides fragilis CL05T12C13: Peptide metabolism
Organism: Bacteroides fragilis CL05T12C13
19 reactions and 6 genes.

1. alpha-amino acid:NAD+ oxidoreductase (deaminating)
   alpha-Amino acid + H2O + NAD+ ⇌ 2-Oxocarboxylate + NADH + Ammonium  (cytosol)
   Genes: WP_005790557.1

2. Hydrolysis of L-alanyl-L-aspartate, EC 3.4.11.23
   L-alanyl-L-aspartate + H2O ⇌ L-alanine + L-aspartate  (cytosol)
   Genes: (HMPREF1080_RS01645 or HMPREF1080_RS04985) or HMPREF1080_RS18250 or (HMPREF1080_RS09725 or HMPREF1080_RS17760)

3. Hydrolysis of L-alanyl-L-glutamine, EC 3.4.11.23
   L-alanyl-L-glutamine + H2O ⇌ L-alanine + L-glutamine  (cytosol)
   Genes: (HMPREF1080_RS01645 or HMPREF1080_RS04985) or HMPREF1080_RS18250 or (HMPREF1080_RS09725 or HMPREF1080_RS17760)

4. Hydrolysis of L-alanyl-L-glutamate, EC 3.4.11.23
   L-alanyl-L-glutamate + H2O ⇌ L-alanine + L-glutamate  (cytosol)
   Genes: (HMPREF1080_RS01645 or HMPREF1080_RS04985) or HMPREF1080_RS18250 or (HMPREF1080_RS09725 or HMPREF1080_RS17760)

5. Hydrolysis of L-alanylglycine, EC 3.4.11.23
   L-alanylglycine + H2O ⇌ L-alanine + Glycine  (cytosol)
   Genes: (HMPREF1080_RS04985 or HMPREF1080_RS01645) or HMPREF1080_RS18250 or (HMPREF1080_RS17760 or HMPREF1080_RS09725)

6. Hydrolysis of L-alanyl-L-histidine, EC 3.4.11.23
   L-alanyl-L-histidine + H2O ⇌ L-alanine + L-histidine  (cytosol)
   Genes: (HMPREF1080_RS01645 or HMPREF1080_RS04985) or HMPREF1080_RS18250 or (HMPREF1080_RS17760 or HMPREF1080_RS09725)

7. Hydrolysis of L-alanyl-L-leucine, EC 3.4.11.23
   L-alanyl-L-leucine + H2O ⇌ L-alanine + L-leucine  (cytosol)
   Genes: (HMPREF1080_RS04985 or HMPREF1080_RS01645) or HMPREF1080_RS18250 or (HMPREF1080_RS09725 or HMPREF1080_RS17760)

8. Hydrolysis of L-alanyl-L-threonine, EC 3.4.11.23
   L-alanyl-L-threonine + H2O ⇌ L-alanine + L-threonine  (cytosol)
   Genes: (HMPREF1080_RS04985 or HMPREF1080_RS01645) or HMPREF1080_RS18250 or (HMPREF1080_RS09725 or HMPREF1080_RS17760)

9. Hydrolysis of L-methionyl-L-alanine, EC 3.4.11.23
   H2O + L-methionyl-L-alanine ⇌ L-alanine + L-methionine  (cytosol)
   Genes: (HMPREF1080_RS04985 or HMPREF1080_RS01645) or HMPREF1080_RS18250 or (HMPREF1080_RS09725 or HMPREF1080_RS17760)

10. Hydrolysis of Glycyl-L-methionine, EC 3.4.11.23
   Glycyl-L-methionine + H2O ⇌ Glycine + L-methionine  (cytosol)
   Genes: (HMPREF1080_RS01645 or HMPREF1080_RS04985) or HMPREF1080_RS18250 or (HMPREF1080_RS17760 or HMPREF1080_RS09725)

11. Hydrolysis of Glycyl-L-asparagine, EC 3.4.11.23
   Glycyl-L-asparagine + H2O ⇌ L-asparagine + Glycine  (cytosol)
   Genes: (HMPREF1080_RS01645 or HMPREF1080_RS04985) or HMPREF1080_RS18250 or (HMPREF1080_RS17760 or HMPREF1080_RS09725)

12. Hydrolysis of Glycyl-L-aspartate, EC 3.4.11.23
   Glycyl-L-aspartate + H2O ⇌ L-aspartate + Glycine  (cytosol)
   Genes: (HMPREF1080_RS04985 or HMPREF1080_RS01645) or HMPREF1080_RS18250 or (HMPREF1080_RS09725 or HMPREF1080_RS17760)

13. Hydrolysis of Glycyl-L-glutamine, EC 3.4.11.23
   Glycyl-L-glutamine + H2O ⇌ L-glutamine + Glycine  (cytosol)
   Genes: (HMPREF1080_RS01645 or HMPREF1080_RS04985) or HMPREF1080_RS18250 or (HMPREF1080_RS17760 or HMPREF1080_RS09725)

14. Hydrolysis of Glycyl-L-glutamate, EC 3.4.11.23
   Glycyl-L-glutamate + H2O ⇌ L-glutamate + Glycine  (cytosol)
   Genes: (HMPREF1080_RS01645 or HMPREF1080_RS04985) or HMPREF1080_RS18250 or (HMPREF1080_RS17760 or HMPREF1080_RS09725)

15. Hydrolysis of Glycylleucine, EC 3.4.11.2
   Glycylleucine + H2O ⇌ Glycine + L-leucine  (cytosol)
   Genes: (HMPREF1080_RS04985 or HMPREF1080_RS01645) or HMPREF1080_RS18250 or (HMPREF1080_RS09725 or HMPREF1080_RS17760)

16. Hydrolysis of Glycylphenylalanine, EC 3.4.11.2
   Glycylphenylalanine + H2O ⇌ Glycine + L-phenylalanine  (cytosol)
   Genes: (HMPREF1080_RS04985 or HMPREF1080_RS01645) or HMPREF1080_RS18250 or (HMPREF1080_RS09725 or HMPREF1080_RS17760)

17. Hydrolysis of Prolylglycine, EC 3.4.13.18
   Glycylproline + H2O ⇌ Glycine + L-proline  (cytosol)
   Genes: (HMPREF1080_RS04985 or HMPREF1080_RS01645) or HMPREF1080_RS18250 or (HMPREF1080_RS09725 or HMPREF1080_RS17760)

18. Hydrolysis of Glycyl-L-tyrosine, EC 3.4.11.23
   Glycyl-L-tyrosine + H2O ⇌ Glycine + L-tyrosine  (cytosol)
   Genes: (HMPREF1080_RS01645 or HMPREF1080_RS04985) or HMPREF1080_RS18250 or (HMPREF1080_RS17760 or HMPREF1080_RS09725)

19. Gly-Cys aminopeptidase
   Gly-Cys + H2O → L-cysteine + Glycine  (cytosol)
   Genes: (HMPREF1080_RS01645 or HMPREF1080_RS04985) or HMPREF1080_RS18250 or (HMPREF1080_RS17760 or HMPREF1080_RS09725)

Genes: WP_005790557.1, HMPREF1080_RS01645, HMPREF1080_RS04985, HMPREF1080_RS18250, HMPREF1080_RS09725, HMPREF1080_RS17760